Ubiquinone and other terpenoid-quinone biosynthesis in Marinobacter adhaerens HP15
Subsystem of KBase model GCF_000166295.1, a genome-scale metabolic model of Marinobacter adhaerens HP15. It holds 15 reactions and 17 genes.
The model file names no subsystems; reactions are grouped by the subsystem or pathway that their identifiers have in BiGG, VMH, KEGG or MetaCyc, so a group may be only a fragment of its pathway.

1. L-Tyrosine:2-oxoglutarate aminotransferase (rxn00527_c0), EC 2.6.1.1, 2.6.1.5, 2.6.1.57
   2-Oxoglutarate + L-Tyrosine ⇌ L-Glutamate + p-hydroxyphenylpyruvate  (cytosol)
   Genes: (HP15_RS04080 and HP15_RS08255 and HP15_RS06890 and HP15_RS08415 and HP15_RS04300) or (HP15_RS12115 and HP15_RS06840)

2. chorismate pyruvate-lyase (4-hydroxybenzoate-forming) (rxn00966_c0), EC 4.1.3.40
   Chorismate → Pyruvate + 4-Hydroxybenzoate  (cytosol)
   Genes: HP15_RS16615

3. solanesyl-diphosphate:4-hydroxybenzoate nonaprenyltransferase (rxn05034_c0), EC 2.5.1.39
   4-Hydroxybenzoate + Solanesyl diphosphate ⇌ PPi + H+ + Nonaprenyl-4-hydroxybenzoate  (cytosol)
   Genes: HP15_RS16620

4. all-trans-octaprenyl-diphosphate:4-hydroxybenzoate 3-octaprenyltransferase (rxn03893_c0), EC 2.5.1.-, 2.5.1.39
   4-Hydroxybenzoate + Farnesylfarnesylgeraniol → PPi + H+ + 3-Octaprenyl-4-hydroxybenzoate  (cytosol)
   Genes: HP15_RS16620

5. 3-octaprenyl-4-hydroxybenzoate carboxy-lyase (rxn03393_c0), EC 4.1.1.-
   H+ + 3-Octaprenyl-4-hydroxybenzoate → CO2 + 2-Octaprenylphenol  (cytosol)
   Genes: HP15_RS01130 or HP15_RS03085

6. rxn03394 (rxn03394_c0), EC 1.14.13.-
   NADPH + O2 + H+ + 2-Octaprenylphenol → H2O + NADP + 2-Octaprenyl-6-hydroxyphenol  (cytosol)
   Genes: HP15_RS15840

7. S-adenosyl-L-methionine:3-(all-trans-octaprenyl)benzene-1,2-diol 2-O-methyltransferase (rxn03395_c0), EC 2.1.1.222
   S-Adenosyl-L-methionine + 2-Octaprenyl-6-hydroxyphenol ⇌ S-Adenosyl-homocysteine + H+ + 2-Octaprenyl-6-methoxyphenol  (cytosol)
   Genes: HP15_RS06135

8. 3-demethylubiquinone-9 3-o-methyltransferase (rxn11946_c0), EC 2.1.1.64
   S-Adenosyl-L-methionine + 2-Octaprenyl-3-methyl-5-hydroxy-6-methoxy-1,4-benzoquinone ⇌ S-Adenosyl-homocysteine + H+ + Ubiquinone-8  (cytosol)
   Genes: HP15_RS06135

9. rxn03397_c0, EC 2.1.1.201
   S-Adenosyl-L-methionine + 2-Octaprenyl-6-methoxy-1,4-benzoquinone → S-Adenosyl-homocysteine + H+ + 2-Octaprenyl-3-methyl-6-methoxy-1,4-benzoquinone  (cytosol)

10. 2-Octaprenyl-3-methyl-6-methoxy-1,4-benzoquinone ,NADPH2:oxygen oxidoreductase (rxn04139_c0), EC 1.14.13.-
   NADPH + O2 + H+ + 2-Octaprenyl-3-methyl-6-methoxy-1,4-benzoquinone → H2O + NADP + 2-Octaprenyl-3-methyl-5-hydroxy-6-methoxy-1,4-benzoquinone  (cytosol)
   Genes: HP15_RS15880 and HP15_RS13595 and HP15_RS16765

11. Chorismate hydroxymutase (rxn01258_c0), EC 5.4.4.2, 5.4.99.6
   Chorismate → Isochorismate  (cytosol)

12. (1R,6R)-6-hydroxy-2-succinylcyclohexa-2,4-diene-1-carboxylate hydrolyase (2-succinylbenzoate-forming) (rxn02832_c0), EC 4.2.1.113
   SHCHC → H2O + Succinylbenzoate  (cytosol)

13. O-Succinylbenzoate:CoA ligase (AMP-forming) (rxn02831_c0), EC 6.2.1.26
   ATP + CoA + Succinylbenzoate → PPi + AMP + H+ + Succinylbenzoyl-CoA  (cytosol)

14. O-Succinylbenzoyl-CoA 1,4-dihydroxy-2-naphthoate-lyase (rxn02898_c0), EC 4.1.3.36
   Succinylbenzoyl-CoA → CoA + 1-4-Dihydroxy-2-naphthoate  (cytosol)
   Genes: HP15_RS20435

15. 4-(2-carboxyphenyl)-4-oxobutanoyl-CoA dehydratase (cyclizing) (rxn05024_c0), EC 4.1.3.36
   H+ + Succinylbenzoyl-CoA → H2O + 1,4-Dihydroxy-2-naphthoyl-CoA  (cytosol)
   Genes: HP15_RS20435

Genes: HP15_RS20435, HP15_RS06135, HP15_RS16620, HP15_RS04080, HP15_RS08255, HP15_RS06890, HP15_RS08415, HP15_RS04300, HP15_RS12115, HP15_RS06840, HP15_RS16615, HP15_RS15880, HP15_RS13595, HP15_RS16765, HP15_RS01130, HP15_RS03085, HP15_RS15840